gapfilled_cpd10515_c0 (C-CoMP-STC/GEM-mit1002): Riboflavin metabolism
Organism: an organism or community that the file does not name
9 reactions and 6 genes.
The model file names no subsystems; reactions are grouped by the subsystem or pathway that their identifiers have in BiGG, VMH, KEGG or MetaCyc, so a group may be only a fragment of its pathway.

1. D-ribulose 5-phosphate formate-lyase (L-3,4-dihydroxybutan-2-one 4-phosphate-forming), EC 4.1.99.12
   D-Ribulose5-phosphate -> Formate + H+ + 3-4-dihydroxy-2-butanone4-phosphate  (cytosol)
   Genes: 2608

2. 5-amino-6-(D-ribitylamino)uracil butanedionetransferase, EC 2.5.1.78
   4--1-D-Ribitylamino-5-aminouracil + 3-4-dihydroxy-2-butanone4-phosphate -> 2 H2O + Phosphate + H+ + 6-7-Dimethyl-8--1-D-ribityllumazine  (cytosol)
   Genes: 2607

3. 6,7-Dimethyl-8-(1-D-ribityl)lumazine:6,7-dimethyl-8-(1-D-ribityl)lumazine 2,3-butanediyltransferase, EC 2.5.1.9
   H+ + 2 6-7-Dimethyl-8--1-D-ribityllumazine -> Riboflavin + 4--1-D-Ribitylamino-5-aminouracil  (cytosol)
   Genes: 2609

4. ATP:riboflavin 5'-phosphotransferase, EC 2.7.1.26
   ATP + Riboflavin -> ADP + FMN + H+  (cytosol)
   Genes: 2653

5. ATP:FMN adenylyltransferase, EC 2.7.7.2
   ATP + FMN -> PPi + FAD  (cytosol)
   Genes: 2653

6. GTP 7,8-8,9-dihydrolase (diphosphate-forming), EC 3.5.4.25
   3 H2O + GTP -> PPi + Formate + 3 H+ + 2,5-Diamino-6-(5'-phosphoribosylamino)-4-pyrimidineone  (cytosol)
   Genes: 138 or 2608

7. 2,5-Diamino-6-hydroxy-4-(5-phosphoribosylamino)-pyrimidine 2-aminohydrolase, EC 3.5.4.26
   H2O + H+ + 2,5-Diamino-6-(5'-phosphoribosylamino)-4-pyrimidineone -> NH3 + 5-Amino-6--5-phosphoribosylaminouracil  (cytosol)
   Genes: 2610

8. 5-amino-6-(5-phosphoribitylamino)uracil:NADP+ 1'-oxidoreductase, EC 1.1.1.193
   NADP + 5-Amino-6--5-phosphoribitylaminouracil <-> NADPH + H+ + 5-Amino-6--5-phosphoribosylaminouracil  (cytosol)
   Genes: 2610

9. 2,5-diamino-6-ribitylamino-4(3H)-pyrimidinone 5'-phosphate deaminase, EC 3.5.4.-
   H2O + H+ + 2,5-diamino-6-ribitylamino-4(3H)-pyrimidinone 5'-phosphate -> NH3 + 5-Amino-6--5-phosphoribitylaminouracil  (cytosol)
   Genes: 2610